AGORA2 Helicobacter pylori Hp H 34: Pyruvate metabolism
Organism: Helicobacter pylori Hp H 34
10 reactions and 19 genes.
Reactions are grouped by the subsystem they have in other AGORA2 strains.

1. Acetyl-CoA:carbon-dioxide ligase (ADP-forming) (ACCOACL), EC 6.4.1.2
   Acetyl-CoA + Carboxybiotin-carboxyl-carrier protein -> Holocarboxylase (biotin covalent bound to Lys residue of apoC) + Malonyl-CoA  (cytoplasm)
   Genes: AYS24_RS04615 and AYS24_RS00095

2. acetate kinase (ACKr), EC 2.7.2.1
   Acetate + ATP <-> Acetyl phosphate + ADP  (cytoplasm)
   Genes: AYS24_RS06305 or WP_000404797.1

3. phosphotransacetylase (PTAr), EC 2.3.1.8
   Acetyl-CoA + hydrogenphosphate <-> Acetyl phosphate + Coenzyme A  (cytoplasm)
   Genes: WP_001191479.1 or AYS24_RS06310

4. Acyl-CoA hydrolase (ACOAH)
   Acyl coenzyme A + Water <-> R total + Coenzyme A + 2 proton  (cytoplasm)
   Genes: AYS24_RS06230

5. (R)-Acetoin racemase (ACTNR)
   (R)-Acetoin <-> (S)-Acetoin  (cytoplasm)
   Genes: AYS24_RS01115 or WP_000861487.1

6. (S)-alpha-hydroxyglutarate dehydrogenase (AHGDH)
   Nicotinamide adenine dinucleotide + (S)-2-Hydroxyglutarate <-> 2-Oxoglutarate + proton + Nicotinamide adenine dinucleotide - reduced  (cytoplasm)
   Genes: AYS24_RS01925 or WP_000285078.1

7. alcohol dehydrogenase (glycerol) (ALCD19), EC 1.1.1.1
   D-Glyceraldehyde + proton + Nicotinamide adenine dinucleotide - reduced <-> Glycerol + Nicotinamide adenine dinucleotide  (cytoplasm)
   Genes: AYS24_RS00980 or AYS24_RS04005

8. Hydroxyacylglutathione Hydrolase (GLYOX), EC 3.1.2.6
   Water + (R)-S-lactoylglutathionate(1-) -> Reduced glutathione + proton + D-lactate  (cytoplasm)
   Genes: AYS24_RS05860

9. Pyruvate-flavodoxin oxidoreductase (EC 1.2.7.-) (POR4), EC 1.2.7.1
   Acetyl-CoA + Carbon dioxide + Reduced ferredoxin <-> Coenzyme A + Oxidized ferredoxin + proton + Pyruvate  (cytoplasm)
   Genes: AYS24_RS03980 or AYS24_RS03965 or AYS24_RS03970 or AYS24_RS03975

10. 2-aceto-2-hydroxybutanoate synthase (ACHBS), EC 2.2.1.6
   2-Oxobutanoate + proton + Pyruvate -> (S)-2-Aceto-2-hydroxybutanoate + Carbon dioxide  (cytoplasm)
   Genes: WP_001232616.1

Genes: AYS24_RS04615, AYS24_RS00095, WP_001232616.1, AYS24_RS06305, WP_000404797.1, AYS24_RS06230, AYS24_RS01115, WP_000861487.1, AYS24_RS01925, WP_000285078.1, AYS24_RS00980, AYS24_RS04005, AYS24_RS05860, AYS24_RS03980, AYS24_RS03965, AYS24_RS03970, AYS24_RS03975, WP_001191479.1, AYS24_RS06310